1891207.3 (emmamglass/ProbioticsAndWomensHealth): Alanine, aspartate and glutamate metabolism
Organism: Thaumasiovibrio subtropicus
26 reactions and 41 genes.
The model file names no subsystems; reactions are grouped by the subsystem or pathway that their identifiers have in BiGG, VMH, KEGG or MetaCyc, so a group may be only a fragment of its pathway.
The model names genes by KEGG entries, such as ppr:PBPRA3292. These are probably homologs, not this organism's own genes.

1. Alanine--Glyoxylate Aminotransferase (rxn32557_c), EC 2.6.1.44
   L-Alanine + Glyoxalate ⇌ Pyruvate + Glycine  (cytosol)
   Genes: ppr:PBPRA3292

2. ALT (rxn38029_c), EC 2.6.1.2
   2-Oxoglutarate + L-Alanine ⇌ Pyruvate + L-Glutamate  (cytosol)
   Genes: lhk:LHK_02491 or ppr:PBPRA2626

3. L-Alanine:NAD+ oxidoreductase (deaminating) (rxn00278_c), EC 1.4.1.1
   H2O + NAD + L-Alanine ⇌ NADH + NH3 + Pyruvate + H+  (cytosol)
   Genes: pgb:H744_2c2371

4. 2-oxoglutarate-glutamate aminotransferase (rxn30355_c), EC 2.6.1.1
   2-Oxoglutarate + L-Aspartate ⇌ L-Glutamate + Oxaloacetate  (cytosol)
   Genes: gho:AL542_01455

5. Glucosamine--Fructose-6-Phosphate Aminotransferase (Isomerizing) (rxn32371_c), EC 2.6.1.16
   L-Glutamine + D-fructose-6-phosphate ⇌ L-Glutamate + D-Glucosamine phosphate  (cytosol)
   Genes: asg:FB03_03650 or lfb:C1X05_09295 or fbl:Fbal_3781

6. GOGAT (rxn27889_c), EC 1.4.1.13
   NADP + 2 L-Glutamate ⇌ NADPH + 2-Oxoglutarate + L-Glutamine + H+  (cytosol)
   Genes: pgb:H744_2c3252 or vni:VIBNI_A0276 or pgb:H744_2c3251 or vni:VIBNI_B0046 or pgb:H744_2c3250

7. Glutamate Dehydrogenase 2 (rxn27887_c), EC 1.4.1.3, 1.4.1.4
   H2O + NADP + L-Glutamate ⇌ NADPH + NH3 + 2-Oxoglutarate + H+  (cytosol)
   Genes: pgb:H744_2c3252 or vni:VIBNI_A0276 or sacz:AOT14_29160 or pgb:H744_2c3251 or vni:VIBNI_B0046 or pgb:H744_2c3250

8. 2-Oxoglutaramate amidohydrolase (rxn31885_c), EC 3.5.1.-, 3.5.1.111, 3.5.1.3
   2-Oxoglutaramate + H2O ⇌ NH3 + 2-Oxoglutarate  (cytosol)
   Genes: hgn:E6W36_08880 or dru:Desru_1566

9. L-Glutamate:NAD+ oxidoreductase (deaminating) (rxn19827_c), EC 1.4.1.2, 1.4.1.3, 1.4.1.4
   H2O + NAD + L-Glutamate ⇌ NADH + NH3 + 2-Oxoglutarate + H+  (cytosol)
   Genes: ppr:PBPRA1766

10. AS (rxn38046_c), EC 6.3.5.4
   H2O + ATP + L-Aspartate + L-Glutamine → PPi + AMP + L-Glutamate + 2 H+ + L-Asparagine  (cytosol)
   Genes: pphe:PP2015_3755 or pgb:H744_2c1233

11. (S)-1-Pyrroline-5-Carboxylate:Nadp+ Oxidoreductase (rxn33563_c), EC 1.5.1.12
   2 H2O + NADP + 1-Pyrroline-5-carboxylate ⇌ NADPH + L-Glutamate + H+  (cytosol)
   Genes: metd:C0214_01415 or pgb:H744_1c1672

12. 1-Pyrroline-5-Carboxylate Dehydrogenase (rxn32901_c), EC 1.5.1.12
   2 H2O + NAD + 1-Pyrroline-5-carboxylate ⇌ NADH + L-Glutamate + H+  (cytosol)
   Genes: metd:C0214_01415 or pgb:H744_1c1672

13. Glutamate-Ammonia Ligase (rxn19836_c), EC 6.3.1.2
   ATP + NH3 + L-Glutamate → ADP + Phosphate + L-Glutamine + H+  (cytosol)
   Genes: pgb:H744_2c0198

14. GLUN (rxn30680_c), EC 3.5.1.2, 3.5.1.38, 6.3.5.4
   H2O + L-Glutamine → NH3 + L-Glutamate  (cytosol)
   Genes: haxi:HAALTHF_04080n or pgb:H744_2c0766 or pgb:H744_2c3195 or nis:NIS_0499 or hht:F506_08165 or vas:GT360_02905

15. GLUDC (rxn34786_c), EC 4.1.1.15
   L-Glutamate + H+ → GABA + CO2  (cytosol)
   Genes: mars:A8C75_12010

16. ASNN (rxn30618_c), EC 3.5.1.1, 3.5.1.38
   H2O + L-Asparagine → NH3 + L-Aspartate  (cytosol)
   Genes: pgb:H744_2c1353 or hht:F506_08165

17. Aspartate Racemase (rxn00348_c), EC 5.1.1.13
   L-Aspartate ⇌ D-Aspartate  (cytosol)
   Genes: vfl:AL536_14930 or pgb:H744_2c1495

18. ARGSS (rxn27717_c), EC 6.3.4.5
   Citrulline + ATP + L-Aspartate → L-Argininosuccinate + PPi + AMP + 2 H+  (cytosol)
   Genes: pgb:H744_2c0527 or cfu:CFU_2837

19. 2-(Nomega-L-arginino)succinate arginine-lyase (fumarate-forming) (rxn27716_c), EC 4.3.2.1
   L-Argininosuccinate ⇌ L-Arginine + Fumarate  (cytosol)
   Genes: pgb:H744_2c0528

20. L-Aspartate ammonia-lyase (rxn00347_c), EC 3.5.1.38, 4.3.1.1
   L-Aspartate ⇌ NH3 + Fumarate  (cytosol)
   Genes: gho:AL542_10975 or nev:NTE_00759

21. L-Aspartate:ammonia ligase (AMP-forming) (rxn00340_c), EC 6.3.1.1, 6.3.5.4
   ATP + NH3 + L-Aspartate → L-Asparagine + PPi + AMP + 2 H+  (cytosol)
   Genes: pgb:H744_2c2422

22. N-Acetyl-L-aspartate amidohydrolase (rxn00345_c), EC 3.5.1.15
   N-Acetyl-L-aspartate + H2O ⇌ Acetate + L-Aspartate  (cytosol)
   Genes: pgb:H744_1c1250

23. L-ASPARTATE-OXIDASE-RXN (rxn32053_c), EC 1.4.3.16, 1.4.3.2
   H2O + O2 + L-Aspartate → NH3 + H2O2 + Oxaloacetate  (cytosol)
   Genes: pgb:H744_2c0809

24. 2-Oxosuccinamate amidohydrolase (rxn24177_c), EC 3.5.1.-, 3.5.1.3
   2-Oxosuccinamate + H2O ⇌ NH3 + Oxaloacetate  (cytosol)
   Genes: hgn:E6W36_08880 or dru:Desru_1566

25. Succinate-Semialdehyde Dehydrogenase (Nad(P)+) (rxn32195_c), EC 1.2.1.16, 1.2.1.79
   4-Oxobutanoate + H2O + NADP ⇌ NADPH + Succinate + 2 H+  (cytosol)
   Genes: vfu:vfu_A02317

26. Succinate-semialdehyde dehydrogenase (rxn31894_c), EC 1.2.1.16, 1.2.1.24
   H2O + NAD + 4-Oxobutanoate ⇌ NADH + Succinate + 2 H+  (cytosol)
   Genes: vfu:vfu_A02317

Genes: vfl:AL536_14930, pgb:H744_2c1495, pgb:H744_2c0527, cfu:CFU_2837, pgb:H744_2c2422, gho:AL542_01455, ppr:PBPRA3292, asg:FB03_03650, lfb:C1X05_09295, fbl:Fbal_3781, pphe:PP2015_3755, pgb:H744_2c1233, pgb:H744_2c3252, vni:VIBNI_A0276, pgb:H744_2c3251, vni:VIBNI_B0046, pgb:H744_2c3250, sacz:AOT14_29160, hgn:E6W36_08880, dru:Desru_1566, gho:AL542_10975, nev:NTE_00759, metd:C0214_01415, pgb:H744_1c1672, pgb:H744_1c1250, haxi:HAALTHF_04080n, pgb:H744_2c0766, pgb:H744_2c3195, nis:NIS_0499, hht:F506_08165, vas:GT360_02905, pgb:H744_2c0528, pgb:H744_2c0809, pgb:H744_2c0198, vfu:vfu_A02317, ppr:PBPRA1766, lhk:LHK_02491, ppr:PBPRA2626, pgb:H744_2c1353, pgb:H744_2c2371, mars:A8C75_12010